AGORA2 Escherichia coli KTE108: Glycolysis/gluconeogenesis
Organism: Escherichia coli KTE108
39 reactions and 65 genes.

1. 6-phospho-beta-glucosidase (6PHBG), EC 3.2.1.86
   Water + Salicin 6-phosphate → 2-(Hydroxymethyl)phenol + D-Glucose 6-phosphate  (cytosol)
   Genes: WP_000110363.1 or WP_016247271.1 or A1WU_RS19330 or WP_001336277.1 or A1WU_RS00400

2. alpha-D-Glucose 6-phosphate ketol-isomerase (G6PI), EC 5.3.1.9
   D-Glucose 6-phosphate ⇌ beta-D-glucose 6-phosphate  (cytosol)
   Genes: A1WU_RS17630 or WP_000789986.1

3. beta-D-Glucose 6-phosphate ketol-isomerase (G6PI3), EC 5.3.1.9
   beta-D-glucose 6-phosphate ⇌ D-Fructose 6-phosphate  (cytosol)
   Genes: WP_000789986.1 or A1WU_RS17630

4. Phosphofructokinase (PFK), EC 2.7.1.11
   ATP + D-Fructose 6-phosphate → ADP + D-Fructose 1,6-bisphosphate + proton  (cytosol)
   Genes: 1182704.3.1226_22.peg or 1182704.3.3614_23.peg

5. Fructose-Bisphosphate Aldolase (FBA), EC 4.1.2.13
   D-Fructose 1,6-bisphosphate ⇌ Dihydroxyacetone phosphate + Glyceraldehyde 3-phosphate  (cytosol)
   Genes: 1182704.3.4007_4.peg or 1182704.3.5053_5.peg

6. Triose-Phosphate Isomerase (TPI), EC 5.3.1.1
   Dihydroxyacetone phosphate ⇌ Glyceraldehyde 3-phosphate  (cytosol)
   Genes: 1182704.3.1229_45.peg

7. Glyceraldehyde-3-Phosphate Dehydrogenase (GAPD), EC 1.2.1.12, 1.2.1.59
   Glyceraldehyde 3-phosphate + Nicotinamide adenine dinucleotide + hydrogenphosphate ⇌ 3-Phospho-D-glyceroyl phosphate + proton + Nicotinamide adenine dinucleotide - reduced  (cytosol)
   Genes: 1182704.3.3245_11.peg

8. Acylphosphatase (ACYP), EC 3.6.1.7
   3-Phospho-D-glyceroyl phosphate + Water → 3-Phospho-D-glycerate + proton + hydrogenphosphate  (cytosol)
   Genes: A1WU_RS11025

9. Phosphoglycerate Kinase (PGK), EC 2.7.2.3
   3-Phospho-D-glycerate + ATP ⇌ 3-Phospho-D-glyceroyl phosphate + ADP  (cytosol)
   Genes: 1182704.3.5054_30.peg

10. Diphosphoglyceromutase (DPGM), EC 5.4.2.4
   3-Phospho-D-glyceroyl phosphate ⇌ 2,3-bisphosphonato-D-glycerate(5-) + proton  (cytosol)
   Genes: A1WU_RS05395

11. Phosphoglycerate Mutase (PGM), EC 5.4.2.1, 5.4.2.11, 5.4.2.12
   D-Glycerate 2-phosphate ⇌ 3-Phospho-D-glycerate  (cytosol)
   Genes: 1182704.3.1701_33.peg or 1182704.3.2483_33.peg or 1182704.3.809_34.peg

12. Fructose-Bisphosphatase (FBP), EC 3.1.3.11
   D-Fructose 1,6-bisphosphate + Water → D-Fructose 6-phosphate + hydrogenphosphate  (cytosol)
   Genes: 1182704.3.1235_10.peg or 1182704.3.1563_8.peg or 1182704.3.5058_10.peg

13. Glucose-6-Phosphate Isomerase (PGI), EC 5.3.1.9
   D-Glucose 6-phosphate ⇌ D-Fructose 6-phosphate  (cytosol)
   Genes: 1182704.3.1331_27.peg

14. phosphoglucomutase (PGMT2), EC 5.4.2.2
   beta D-Glucose 1-phosphate ⇌ beta-D-glucose 6-phosphate  (cytosol)
   Genes: (A1WU_RS08990 or WP_000775794.1) or (A1WU_RS08990 or WP_000775794.1)

15. Phosphoglucomutase (PGMT), EC 5.4.2.2, 5.4.2.5, 5.4.2.8
   D-Glucose 1-phosphate ⇌ D-Glucose 6-phosphate  (cytosol)
   Genes: (A1WU_RS12535 or WP_001297249.1) or (WP_000775794.1 or A1WU_RS08990)

16. Salicin 6 phosphate glucohydrolase (6PHBG2), EC 3.2.1.86
   Water + Salicin 6-phosphate → 2-(Hydroxymethyl)phenol + beta-D-glucose 6-phosphate  (cytosol)
   Genes: A1WU_RS01290 or (WP_016247271.1 or WP_000110363.1 or A1WU_RS00400 or WP_001336277.1 or A1WU_RS19330) or (A1WU_RS00400 or WP_001336277.1 or A1WU_RS19330 or WP_016247271.1 or WP_000110363.1)

17. Arbutin 6-phosphate glucohydrolase (AB6PGH), EC 3.2.1.86
   Arbutin 6-phosphate + Water → D-Glucose 6-phosphate + Hydroquinone  (cytosol)
   Genes: A1WU_RS00400 or WP_001336277.1 or A1WU_RS19330 or WP_016247271.1 or WP_000110363.1

18. Arbutin 6-phosphate glucohydrolase (AB6PGH2), EC 3.2.1.86
   Arbutin 6-phosphate + Water → beta-D-glucose 6-phosphate + Hydroquinone  (cytosol)
   Genes: A1WU_RS01290 or (WP_016247271.1 or WP_000110363.1 or WP_001336277.1 or A1WU_RS00400 or A1WU_RS19330) or (WP_000110363.1 or WP_016247271.1 or A1WU_RS19330 or A1WU_RS00400 or WP_001336277.1)

19. alpha-D-Hexose 1-phosphate 1,6-phosphomutase (AHPPM)
   alpha-D-Hexose 1-phosphate ⇌ alpha-D-Hexose 6-phosphate  (cytosol)
   Genes: A1WU_RS08990 or WP_000775794.1

20. alcohol dehydrogenase (ethanol) (ALCD2x), EC 1.1.1.1, 1.1.1.71
   Ethanol + Nicotinamide adenine dinucleotide ⇌ Acetaldehyde + proton + Nicotinamide adenine dinucleotide - reduced  (cytosol)
   Genes: (A1WU_RS01845 or A1WU_RS09710 or A1WU_RS16380 or WP_001058802.1 or WP_000855625.1 or A1WU_RS14050 or A1WU_RS20325) or (WP_001058802.1 or A1WU_RS16380 or A1WU_RS01845 or A1WU_RS09710 or A1WU_RS20325 or WP_000855625.1 or A1WU_RS14050)

21. Aldehyde Dehydrogenase (Acetaldehyde, NAD) (ALDD2x), EC 1.2.1.3, 1.2.1.5
   Acetaldehyde + Water + Nicotinamide adenine dinucleotide → Acetate + 2 proton + Nicotinamide adenine dinucleotide - reduced  (cytosol)
   Genes: WP_000183976.1 or WP_000153502.1 or WP_000115944.1

22. Acetyl Coenzyme A Synthetase (ACS), EC 6.2.1.1
   Acetate + ATP + Coenzyme A → Acetyl-CoA + AMP + Diphosphate  (cytosol)
   Genes: A1WU_RS17400 or WP_016246784.1

23. pyruvate dehydrogenase (dihydrolipoamide) reversible (PDHbr), EC 2.3.1.12
   S-Acetyldihydrolipoamide + Coenzyme A ⇌ Acetyl-CoA + dihydrolipoamide  (cytosol)
   Genes: A1WU_RS15380

24. pyruvate dehydrogenase (dihydrolipoamide dehydrogenase) (PDHc), EC 1.8.1.4
   dihydrolipoamide + Nicotinamide adenine dinucleotide → proton + lipoamide + Nicotinamide adenine dinucleotide - reduced  (cytosol)
   Genes: A1WU_RS15375 or A1WU_RS15375 or A1WU_RS14145

25. aldehyde dehydrogenase D glyceraldehyde NAD (ALDD8x)
   D-Glyceraldehyde + Water + Nicotinamide adenine dinucleotide → D-glycerate + 2 proton + Nicotinamide adenine dinucleotide - reduced  (cytosol)
   Genes: WP_000115944.1 or WP_000153502.1 or WP_000183976.1

26. 6-phospho-beta-glucosidase (BGLA1), EC 3.2.1.86
   6-Phospho-beta-D-glucosyl-(1,4)-D-glucose + Water → D-Glucose 6-phosphate + D-glucose  (cytosol)
   Genes: (WP_000110363.1 or WP_016247271.1 or A1WU_RS19330 or A1WU_RS00400 or WP_001336277.1) or (WP_016247271.1 or WP_000110363.1 or WP_001336277.1 or A1WU_RS00400 or A1WU_RS19330)

27. aldose 1-epimerase (glucose), reversible (GALM1r), EC 5.1.3.3
   beta D-glucose ⇌ D-glucose  (cytosol)
   Genes: (A1WU_RS12220 or WP_016246735.1) or A1WU_RS12205

28. Hexokinase (D-Glucose:ATP) (HEX1), EC 2.7.1.1, 2.7.1.2
   ATP + D-glucose → ADP + D-Glucose 6-phosphate + proton  (cytosol)
   Genes: A1WU_RS03170 or WP_000170346.1

29. Enolase (ENO), EC 4.2.1.11
   D-Glycerate 2-phosphate ⇌ Water + Phosphoenolpyruvate  (cytosol)
   Genes: 1182704.3.4910_3.peg

30. Pyruvate Kinase (PYK), EC 2.7.1.40
   ADP + proton + Phosphoenolpyruvate → ATP + Pyruvate  (cytosol)
   Genes: 1182704.3.3565_36.peg or 1182704.3.3752_36.peg

31. L-Lactate Dehydrogenase (LDH_L), EC 1.1.1.27
   L-lactate + Nicotinamide adenine dinucleotide ⇌ proton + Nicotinamide adenine dinucleotide - reduced + Pyruvate  (cytosol)
   Genes: A1WU_RS20230 or A1WU_RS20230

32. phosphoenolpyruvate synthase (PPS), EC 2.7.9.2
   ATP + Water + Pyruvate → AMP + 2 proton + Phosphoenolpyruvate + hydrogenphosphate  (cytosol)
   Genes: A1WU_RS07100 or WP_001409977.1

33. fructose-1-phosphate kinase (FRUK), EC 2.7.1.56
   ATP + D-Fructose 1-phosphate → ADP + D-Fructose 1,6-bisphosphate + proton  (cytosol)
   Genes: (unknown gene and (WP_000091263.1 or A1WU_RS04765)) or (WP_000053415.1 or A1WU_RS12215)

34. Glucose-1-phosphatase, irreversible (G1PPi)
   D-Glucose 1-phosphate + Water → D-glucose + hydrogenphosphate  (cytosol)
   Genes: A1WU_RS10855

35. glucose-1-phosphate adenylyltransferase (GLGC), EC 2.7.7.27
   ATP + D-Glucose 1-phosphate + proton → ADP alpha-D-glucoside(2-) + Diphosphate  (cytosol)
   Genes: (WP_000253975.1 or A1WU_RS21230) and unknown gene

36. ATPD-glucose 6-phosphotransferase (HEXb), EC 2.7.1.1
   ATP + beta D-glucose → ADP + beta-D-glucose 6-phosphate + proton  (cytosol)
   Genes: A1WU_RS03170 or WP_000170346.1

37. 3-Phospho-D-erythronate hydro-lyase (PEHL)
   3-Phospho-D-erythronate ⇌ Water + Phosphoenol-4-deoxy-3-tetrulosonate  (cytosol)
   Genes: A1WU_RS04015 or WP_001255632.1

38. Phosphofructokinase (PFK_2), EC 2.7.1.11
   ATP + D-Tagatose 6-phosphate → ADP + proton + D-Tagatose 1,6-biphosphate  (cytosol)
   Genes: ((WP_000091263.1 or A1WU_RS04765) and unknown gene) or A1WU_RS18165 or (WP_000053415.1 or A1WU_RS12215)

39. phosphoglucose isomerase (PGLUI)
   Kanosamine 6-phosphate ⇌ Aminofructose 6-phosphate  (cytosol)
   Genes: WP_016246592.1

Genes: WP_000110363.1, WP_016247271.1, A1WU_RS19330, WP_001336277.1, A1WU_RS00400, A1WU_RS01290, A1WU_RS17400, WP_016246784.1, A1WU_RS11025, A1WU_RS08990, WP_000775794.1, A1WU_RS01845, A1WU_RS09710, A1WU_RS16380, WP_001058802.1, WP_000855625.1, A1WU_RS14050, A1WU_RS20325, WP_000183976.1, WP_000153502.1, WP_000115944.1, A1WU_RS05395, 1182704.3.4910_3.peg, 1182704.3.4007_4.peg, 1182704.3.5053_5.peg, 1182704.3.1235_10.peg, 1182704.3.1563_8.peg, 1182704.3.5058_10.peg, WP_000091263.1, A1WU_RS04765, WP_000053415.1, A1WU_RS12215, A1WU_RS10855, A1WU_RS17630, WP_000789986.1, A1WU_RS12220, WP_016246735.1, A1WU_RS12205, 1182704.3.3245_11.peg, WP_000253975.1, A1WU_RS21230, A1WU_RS03170, WP_000170346.1, A1WU_RS20230, A1WU_RS15380, A1WU_RS15375, A1WU_RS14145, A1WU_RS04015, WP_001255632.1, 1182704.3.1226_22.peg, 1182704.3.3614_23.peg, A1WU_RS18165, 1182704.3.1331_27.peg, 1182704.3.5054_30.peg, WP_016246592.1, 1182704.3.1701_33.peg, 1182704.3.2483_33.peg, 1182704.3.809_34.peg, A1WU_RS12535, WP_001297249.1, A1WU_RS07100, WP_001409977.1, 1182704.3.3565_36.peg, 1182704.3.3752_36.peg, 1182704.3.1229_45.peg